GCA_000018045.1 (dienerlab/2026_strain_course), a genome-scale metabolic model of an organism or community that the file does not name: subsystems with one or two reactions (part 3 of 4)

1. dTTP:alpha-D-glucose-1-phosphate thymidylyltransferase, EC 2.7.7.24
   Glucose-1-phosphate + TTP <=> PPi + dTDPglucose  (cytosol)
   Genes: CP000822_1_109
2. dTDPglucose 4,6-hydro-lyase, EC 4.2.1.46
   dTDPglucose => H2O + dTDP-4-oxo-6-deoxy-D-glucose  (cytosol)
   Genes: CP000822_1_108
Subsystem: dTDP-D-beta-fucofuranose biosynthesis

1. dTTP:alpha-D-glucose-1-phosphate thymidylyltransferase, EC 2.7.7.24
   Glucose-1-phosphate + TTP <=> PPi + dTDPglucose  (cytosol)
   Genes: CP000822_1_109
2. dTDPglucose 4,6-hydro-lyase, EC 4.2.1.46
   dTDPglucose => H2O + dTDP-4-oxo-6-deoxy-D-glucose  (cytosol)
   Genes: CP000822_1_108
Subsystem: dTDP-3-acetamido-3,6-dideoxy-alpha-D-glucose biosynthesis

1. dTTP:alpha-D-glucose-1-phosphate thymidylyltransferase, EC 2.7.7.24
   Glucose-1-phosphate + TTP <=> PPi + dTDPglucose  (cytosol)
   Genes: CP000822_1_109
2. dTDPglucose 4,6-hydro-lyase, EC 4.2.1.46
   dTDPglucose => H2O + dTDP-4-oxo-6-deoxy-D-glucose  (cytosol)
   Genes: CP000822_1_108
Subsystem: dTDP-6-deoxy-alpha-D-allose biosynthesis

1. dTTP:alpha-D-glucose-1-phosphate thymidylyltransferase, EC 2.7.7.24
   Glucose-1-phosphate + TTP <=> PPi + dTDPglucose  (cytosol)
   Genes: CP000822_1_109
2. dTDPglucose 4,6-hydro-lyase, EC 4.2.1.46
   dTDPglucose => H2O + dTDP-4-oxo-6-deoxy-D-glucose  (cytosol)
   Genes: CP000822_1_108
Subsystem: dTDP-alpha-D-mycaminose biosynthesis

1. dTTP:alpha-D-glucose-1-phosphate thymidylyltransferase, EC 2.7.7.24
   Glucose-1-phosphate + TTP <=> PPi + dTDPglucose  (cytosol)
   Genes: CP000822_1_109
2. dTDPglucose 4,6-hydro-lyase, EC 4.2.1.46
   dTDPglucose => H2O + dTDP-4-oxo-6-deoxy-D-glucose  (cytosol)
   Genes: CP000822_1_108
Subsystem: dTDP-beta-L-4-epi-vancosamine biosynthesis

1. dTTP:alpha-D-glucose-1-phosphate thymidylyltransferase, EC 2.7.7.24
   Glucose-1-phosphate + TTP <=> PPi + dTDPglucose  (cytosol)
   Genes: CP000822_1_109
2. dTDPglucose 4,6-hydro-lyase, EC 4.2.1.46
   dTDPglucose => H2O + dTDP-4-oxo-6-deoxy-D-glucose  (cytosol)
   Genes: CP000822_1_108
Subsystem: dTDP-beta-L-digitoxose biosynthesis

1. dTTP:alpha-D-glucose-1-phosphate thymidylyltransferase, EC 2.7.7.24
   Glucose-1-phosphate + TTP <=> PPi + dTDPglucose  (cytosol)
   Genes: CP000822_1_109
2. dTDPglucose 4,6-hydro-lyase, EC 4.2.1.46
   dTDPglucose => H2O + dTDP-4-oxo-6-deoxy-D-glucose  (cytosol)
   Genes: CP000822_1_108
Subsystem: dTDP-D-ravidosamine and dTDP-4-acetyl-D-ravidosamine biosynthesis

1. dTTP:alpha-D-glucose-1-phosphate thymidylyltransferase, EC 2.7.7.24
   Glucose-1-phosphate + TTP <=> PPi + dTDPglucose  (cytosol)
   Genes: CP000822_1_109
2. dTDPglucose 4,6-hydro-lyase, EC 4.2.1.46
   dTDPglucose => H2O + dTDP-4-oxo-6-deoxy-D-glucose  (cytosol)
   Genes: CP000822_1_108
Subsystem: dTDP-L-daunosamine biosynthesis

1. dTTP:alpha-D-glucose-1-phosphate thymidylyltransferase, EC 2.7.7.24
   Glucose-1-phosphate + TTP <=> PPi + dTDPglucose  (cytosol)
   Genes: CP000822_1_109
2. dTDPglucose 4,6-hydro-lyase, EC 4.2.1.46
   dTDPglucose => H2O + dTDP-4-oxo-6-deoxy-D-glucose  (cytosol)
   Genes: CP000822_1_108
Subsystem: dTDP-sibirosamine biosynthesis

1. Shikimate:NADP+ 3-oxidoreductase, EC 1.1.1.25
   NADP + Shikimate <=> H+ + NADPH + 3-Dehydroshikimate  (cytosol)
   Genes: CP000822_1_3895
2. 3-Dehydroquinate hydro-lyase, EC 4.2.1.10
   5-Dehydroquinate => H2O + 3-Dehydroshikimate  (cytosol)
   Genes: CP000822_1_3873
Subsystem: quinate degradation II

1. allantoate amidinohydrolase (decarboxylating), EC 3.5.3.9
   H2O + 2 H+ + Allantoate => CO2 + NH3 + Ureidoglycine  (cytosol)
   Genes: CP000822_1_2447
2. allantoate amidohydrolase, EC 3.5.3.9
   2 H2O + 2 H+ + Allantoate => CO2 + 2 NH3 + Ureidoglycolate  (cytosol)
   Genes: CP000822_1_2447
Subsystem: allantoin degradation to ureidoglycolate II (ammonia producing)

1. L-Arabinonate hydro-lyase, EC 4.2.1.25
   L-Arabinonate => H2O + 2-Dehydro-3-deoxy-L-pentonate  (cytosol)
   Genes: CP000822_1_91
Subsystem: L-arabinose degradation V

1. Phenylacetaldehyde:NAD+ oxidoreductase, EC 1.2.1.39
   H2O + NAD + alpha-Tolualdehyde <=> H+ + NADH + PACT  (cytosol)
   Genes: CP000822_1_1206 or CP000822_1_1231 or CP000822_1_1289 or CP000822_1_2136 or CP000822_1_3325 or CP000822_1_3338 or CP000822_1_3857 or CP000822_1_4186
Subsystem: phenylethylamine degradation II

1. Phenylacetaldehyde:NAD+ oxidoreductase, EC 1.2.1.39
   H2O + NAD + alpha-Tolualdehyde <=> H+ + NADH + PACT  (cytosol)
   Genes: CP000822_1_1206 or CP000822_1_1231 or CP000822_1_1289 or CP000822_1_2136 or CP000822_1_3325 or CP000822_1_3338 or CP000822_1_3857 or CP000822_1_4186
Subsystem: styrene degradation

1. Phenylacetaldehyde:NAD+ oxidoreductase, EC 1.2.1.39
   H2O + NAD + alpha-Tolualdehyde <=> H+ + NADH + PACT  (cytosol)
   Genes: CP000822_1_1206 or CP000822_1_1231 or CP000822_1_1289 or CP000822_1_2136 or CP000822_1_3325 or CP000822_1_3338 or CP000822_1_3857 or CP000822_1_4186
Subsystem: phenylethanol degradation

1. 3-hydroxybenzoate,NADH:oxygen oxidoreductase (6-hydroxylating), EC 1.14.13.24
   H+ + O2 + NADH + 3-Hydroxybenzoate => H2O + NAD + Gentisate  (cytosol)
   Genes: CP000822_1_543
Subsystem: 3-chlorobenzoate degradation III (via gentisate)

1. Gentisate:oxygen 1,2-oxidoreductase (decyclizing), EC 1.13.11.4
   O2 + Gentisate => H+ + Maleylpyruvate  (cytosol)
   Genes: CP000822_1_540
Subsystem: salicylate degradation IV

1. 2-Hydroxymuconate semialdehyde:NAD+ 6-oxidoreductase, EC 1.2.1.85
   H2O + NAD + 2-Hydroxymuconic semialdehyde <=> 2 H+ + NADH + 2-Hydroxymuconate  (cytosol)
   Genes: CP000822_1_1206 or CP000822_1_1231 or CP000822_1_2136 or CP000822_1_3338 or CP000822_1_3857 or CP000822_1_4186
Subsystem: catechol degradation to 2-hydroxypentadienoate II

1. 2-Hydroxymuconate semialdehyde:NAD+ 6-oxidoreductase, EC 1.2.1.85
   H2O + NAD + 2-Hydroxymuconic semialdehyde <=> 2 H+ + NADH + 2-Hydroxymuconate  (cytosol)
   Genes: CP000822_1_1206 or CP000822_1_1231 or CP000822_1_2136 or CP000822_1_3338 or CP000822_1_3857 or CP000822_1_4186
Subsystem: protocatechuate degradation III (para-cleavage pathway)

1. 2-Hydroxymuconate semialdehyde:NAD+ 6-oxidoreductase, EC 1.2.1.85
   H2O + NAD + 2-Hydroxymuconic semialdehyde <=> 2 H+ + NADH + 2-Hydroxymuconate  (cytosol)
   Genes: CP000822_1_1206 or CP000822_1_1231 or CP000822_1_2136 or CP000822_1_3338 or CP000822_1_3857 or CP000822_1_4186
Subsystem: 4-amino-3-hydroxybenzoate degradation

1. Hg:NADP+ oxidoreductase, EC 1.16.1.1
   H+ + NADPH + Hg2+ => NADP + Hg  (cytosol)
   Genes: CP000822_1_2708 or CP000822_1_4114
Subsystem: phenylmercury acetate degradation

1. D-Sorbitol:(acceptor) 1-oxidoreductase, EC 1.1.99.21
   H+ + FAD + Sorbitol => FADH2 + L-Sorbose  (cytosol)
   Genes: CP000822_1_2699
Subsystem: L-ascorbate biosynthesis III

1. D-Sorbitol:(acceptor) 1-oxidoreductase, EC 1.1.99.21
   H+ + FAD + Sorbitol => FADH2 + L-Sorbose  (cytosol)
   Genes: CP000822_1_2699
Subsystem: 2-keto-L-gulonate biosynthesis

1. L-Gulono-1,4-lactone lactonohydrolase, EC 3.1.1.17
   H2O + L-Gulonolactone <=> H+ + Gulonate  (cytosol)
Subsystem: D-galactose degradation II

1. salicylaldehyde:NAD+ oxidoreductase, EC 1.2.1.65
   H2O + NAD + Salicylaldehyde <=> 2 H+ + NADH + SALC  (cytosol)
   Genes: CP000822_1_1206 or CP000822_1_1231 or CP000822_1_2136 or CP000822_1_3338 or CP000822_1_3857
Subsystem: naphthalene degradation (aerobic)

1. salicylaldehyde:NAD+ oxidoreductase, EC 1.2.1.65
   H2O + NAD + Salicylaldehyde <=> 2 H+ + NADH + SALC  (cytosol)
   Genes: CP000822_1_1206 or CP000822_1_1231 or CP000822_1_2136 or CP000822_1_3338 or CP000822_1_3857
Subsystem: carbaryl degradation

1. 2-Furoate:CoA ligase (AMP-forming), EC 6.2.1.31
   ATP + CoA + 2-Furoate => PPi + AMP + 2-Furoyl-CoA  (cytosol)
   Genes: CP000822_1_983
Subsystem: 5-hydroxymethylfurfural degradation

1. 2-Furoate:CoA ligase (AMP-forming), EC 6.2.1.31
   ATP + CoA + 2-Furoate => PPi + AMP + 2-Furoyl-CoA  (cytosol)
   Genes: CP000822_1_983
Subsystem: furfural degradation

1. Methylitaconate delta2-delta3-isomerase, EC 5.3.3.6
   Methylitaconate <=> Dimethylmaleic acid  (cytosol)
   Genes: CP000822_1_1958
2. (S)-2-hydroxymethylglutarate:NAD+ oxidoreductase, EC 1.1.1.291
   H+ + NADH + 2-Formylglutarate <=> NAD + (S)-2-(Hydroxymethyl)glutarate  (cytosol)
   Genes: CP000822_1_3760
Subsystem: nicotinate degradation III

1. 3-Dehydroquinate hydro-lyase, EC 4.2.1.10
   5-Dehydroquinate => H2O + 3-Dehydroshikimate  (cytosol)
   Genes: CP000822_1_3873
Subsystem: gallate biosynthesis

1. 7,8-Diaminononanoate:carbon-dioxide cyclo-ligase, EC 6.3.3.3
   CO2 + ATP + 7-8-Diaminononanoate => Phosphate + 3 H+ + ADP + Dethiobiotin  (cytosol)
   Genes: CP000822_1_1330 or CP000822_1_1944
2. Dethiobiotin:sulfur sulfurtransferase, EC 2.8.1.6
   2 S-Adenosyl-L-methionine + Dethiobiotin + 2 Reducedferredoxin + S => 2 L-Methionine + BIOT + 2 5'-Deoxyadenosine + 2 Oxidizedferredoxin  (cytosol)
   Genes: CP000822_1_1947
Subsystem: biotin biosynthesis from 8-amino-7-oxononanoate II

1. 7,8-Diaminononanoate:carbon-dioxide cyclo-ligase, EC 6.3.3.3
   CO2 + ATP + 7-8-Diaminononanoate => Phosphate + 3 H+ + ADP + Dethiobiotin  (cytosol)
   Genes: CP000822_1_1330 or CP000822_1_1944
2. Dethiobiotin:sulfur sulfurtransferase, EC 2.8.1.6
   2 S-Adenosyl-L-methionine + Dethiobiotin + 2 Reducedferredoxin + S => 2 L-Methionine + BIOT + 2 5'-Deoxyadenosine + 2 Oxidizedferredoxin  (cytosol)
   Genes: CP000822_1_1947
Subsystem: biotin biosynthesis from 8-amino-7-oxononanoate III

1. 6-Carboxyhyxanoate:CoA ligase (AMP-forming), EC 6.2.1.14
   ATP + CoA + Pimelate => PPi + H+ + AMP + Pimeloyl-CoA  (cytosol)
   Genes: CP000822_1_164
2. 6-Carboxyhexanoyl-CoA:L-alanine C-carboxyhexanoyltransferase (decarboxylating), EC 2.3.1.47
   H+ + L-Alanine + Pimeloyl-CoA => CO2 + CoA + 8-Amino-7-oxononanoate  (cytosol)
   Genes: CP000822_1_1946 or CP000822_1_4213
Subsystem: 8-amino-7-oxononanoate biosynthesis III

1. 6-Carboxyhexanoyl-CoA:L-alanine C-carboxyhexanoyltransferase (decarboxylating), EC 2.3.1.47
   H+ + L-Alanine + Pimeloyl-CoA => CO2 + CoA + 8-Amino-7-oxononanoate  (cytosol)
   Genes: CP000822_1_1946 or CP000822_1_4213
Subsystem: 8-amino-7-oxononanoate biosynthesis II

1. 2-Carboxy-2,5-dihydro-5-oxofuran-2-acetate lyase (decyclizing), EC 5.5.1.2
   4-Carboxymuconolactone <=> H+ + 3-Carboxy-cis,cis-muconate  (cytosol)
   Genes: CP000822_1_3098
Subsystem: protocatechuate degradation II (ortho-cleavage pathway)

1. L-glutamate 5-semialdehyde dehydratase (spontaneous)
   L-Glutamate5-semialdehyde => H2O + H+ + 1-Pyrroline-5-carboxylate  (cytosol)
2. phenazine-1-carboxylic acid synthesis, step 2, EC 1.1.1.399
   H2O + 2-amino-2-deoxyisochorismic acid => H+ + Pyruvate + trans-2,3-dihydro-3-hydroxyanthranilic acid  (cytosol)
   Genes: CP000822_1_2120 or CP000822_1_3553 or CP000822_1_4024
Subsystem: indolmycin biosynthesis

1. ATP:4-amino-5-hydroxymethyl-2-methylpyrimidine 5-phosphotransferase, EC 2.7.1.49
   ATP + Toxopyrimidine => H+ + ADP + 4-Amino-5-phosphomethyl-2-methylpyrimidine  (cytosol)
   Genes: CP000822_1_312 or CP000822_1_570
2. ATP:4-amino-2-methyl-5-phosphomethylpyrimidine phosphotransferase, EC 2.7.4.7
   H+ + ATP + 4-Amino-5-phosphomethyl-2-methylpyrimidine <=> ADP + 4-Amino-2-methyl-5-diphosphomethylpyrimidine  (cytosol)
   Genes: CP000822_1_570
Subsystem: hydroxymethylpyrimidine salvage

1. 4-Deoxy-beta-D-gluc-4-enuronosyl-(1,3)-N-acetyl-D-galactosamine-6-sulfate 6-sulfohydrolase, EC 3.1.6.10
   H2O + 4-Deoxy-beta-D-gluc-4-enuronosyl-(1,3)-N-acetyl-D-galactosamine 6-sulfate => H+ + Sulfate + 4-Deoxy-beta-D-gluc-4-enuronosyl-(1,3)-N-acetyl-D-galactosamine  (cytosol)
   Genes: CP000822_1_20
Subsystem: chondroitin sulfate degradation I (bacterial)

1. ATP:D-allose 6-phosphotransferase, EC 2.7.1.55
   ATP + D-Allose => ADP + D-Allose 6-phosphate  (cytosol)
   Genes: CP000822_1_3155
2. D-allose-6-phosphate aldose-ketose-isomerase, EC 5.3.1.-
   D-Allose 6-phosphate <=> Allulose 6-phosphate  (cytosol)
   Genes: CP000822_1_3149
Subsystem: D-allose degradation

1. epsilon-Caprolactone lactonohydrolase, EC 3.1.1.17
   H2O + 2-Oxepanone => H+ + 6-Hydroxyhexanoate  (cytosol)
2. 6-Oxohexanoate:NADP oxidoreductase, EC 1.2.1.4
   H2O + NADP + 6-Oxohexanoate <=> 2 H+ + NADPH + Adipate  (cytosol)
   Genes: CP000822_1_1206 or CP000822_1_1231 or CP000822_1_1289 or CP000822_1_2136 or CP000822_1_3338 or CP000822_1_3857 or CP000822_1_4186
Subsystem: cyclohexanol degradation

1. 2-Aminomuconate semialdehyde:NAD+ 6-oxidoreductase, EC 1.2.1.32
   H2O + NAD + 2-Aminomuconate semialdehyde <=> 3 H+ + NADH + o-Aminomuconate  (cytosol)
   Genes: CP000822_1_1206 or CP000822_1_1231 or CP000822_1_2136 or CP000822_1_3338 or CP000822_1_3857 or CP000822_1_4186
2. 2-hydroxy-5-methyl-cis,cis-muconic semialdehyde:NAD+ 6-oxidoreductase, EC 1.2.1.32
   H2O + NAD + 2-Hydroxy-5-methyl-cis,cis-muconic semialdehyde <=> 2 H+ + NADH + 2-Hydroxy-5-methyl-cis,cis-muconate  (cytosol)
   Genes: CP000822_1_1206 or CP000822_1_1231 or CP000822_1_2136 or CP000822_1_3338 or CP000822_1_3857 or CP000822_1_4186
Subsystem: 4-chloronitrobenzene degradation

1. 2-Aminomuconate semialdehyde:NAD+ 6-oxidoreductase, EC 1.2.1.32
   H2O + NAD + 2-Aminomuconate semialdehyde <=> 3 H+ + NADH + o-Aminomuconate  (cytosol)
   Genes: CP000822_1_1206 or CP000822_1_1231 or CP000822_1_2136 or CP000822_1_3338 or CP000822_1_3857 or CP000822_1_4186
2. 2-hydroxy-5-methyl-cis,cis-muconic semialdehyde:NAD+ 6-oxidoreductase, EC 1.2.1.32
   H2O + NAD + 2-Hydroxy-5-methyl-cis,cis-muconic semialdehyde <=> 2 H+ + NADH + 2-Hydroxy-5-methyl-cis,cis-muconate  (cytosol)
   Genes: CP000822_1_1206 or CP000822_1_1231 or CP000822_1_2136 or CP000822_1_3338 or CP000822_1_3857 or CP000822_1_4186
Subsystem: 2-amino-3-carboxymuconate semialdehyde degradation to 2-hydroxypentadienoate

1. 2-Aminomuconate semialdehyde:NAD+ 6-oxidoreductase, EC 1.2.1.32
   H2O + NAD + 2-Aminomuconate semialdehyde <=> 3 H+ + NADH + o-Aminomuconate  (cytosol)
   Genes: CP000822_1_1206 or CP000822_1_1231 or CP000822_1_2136 or CP000822_1_3338 or CP000822_1_3857 or CP000822_1_4186
2. 2-hydroxy-5-methyl-cis,cis-muconic semialdehyde:NAD+ 6-oxidoreductase, EC 1.2.1.32
   H2O + NAD + 2-Hydroxy-5-methyl-cis,cis-muconic semialdehyde <=> 2 H+ + NADH + 2-Hydroxy-5-methyl-cis,cis-muconate  (cytosol)
   Genes: CP000822_1_1206 or CP000822_1_1231 or CP000822_1_2136 or CP000822_1_3338 or CP000822_1_3857 or CP000822_1_4186
Subsystem: 2-aminophenol degradation

1. CMP-3-deoxy-D-manno-oct-2-ulosonate:lipid IVA 3-deoxy-D-manno-oct-2-ulosonate transferase, EC 2.4.99.12
   CMP-KDO + Lipid IV(A) => H+ + CMP + KDO-lipid IV(A)  (cytosol)
   Genes: CP000822_1_4225
2. CMP-3-deoxy-D-manno-oct-2-ulosonate:(KDO)-lipid IVA 3-deoxy-D-manno-oct-2-ulosonate transferase, EC 2.4.99.13
   CMP-KDO + KDO-lipid IV(A) => H+ + CMP + kdo2-lipid iva  (cytosol)
   Genes: CP000822_1_4225
Subsystem: Kdo transfer to lipid IVA I

1. CMP-3-deoxy-D-manno-oct-2-ulosonate:lipid IVA 3-deoxy-D-manno-oct-2-ulosonate transferase, EC 2.4.99.12
   CMP-KDO + Lipid IV(A) => H+ + CMP + KDO-lipid IV(A)  (cytosol)
   Genes: CP000822_1_4225
Subsystem: Kdo transfer to lipid IVA II

1. CMP-3-deoxy-D-manno-oct-2-ulosonate:lipid IVA 3-deoxy-D-manno-oct-2-ulosonate transferase, EC 2.4.99.12
   CMP-KDO + Lipid IV(A) => H+ + CMP + KDO-lipid IV(A)  (cytosol)
   Genes: CP000822_1_4225
2. CMP-3-deoxy-D-manno-oct-2-ulosonate:(KDO)-lipid IVA 3-deoxy-D-manno-oct-2-ulosonate transferase, EC 2.4.99.13
   CMP-KDO + KDO-lipid IV(A) => H+ + CMP + kdo2-lipid iva  (cytosol)
   Genes: CP000822_1_4225
Subsystem: Kdo transfer to lipid IVA (P. putida)

1. CMP-3-deoxy-D-manno-oct-2-ulosonate:lipid IVA 3-deoxy-D-manno-oct-2-ulosonate transferase, EC 2.4.99.12
   CMP-KDO + Lipid IV(A) => H+ + CMP + KDO-lipid IV(A)  (cytosol)
   Genes: CP000822_1_4225
2. CMP-3-deoxy-D-manno-oct-2-ulosonate:(KDO)-lipid IVA 3-deoxy-D-manno-oct-2-ulosonate transferase, EC 2.4.99.13
   CMP-KDO + KDO-lipid IV(A) => H+ + CMP + kdo2-lipid iva  (cytosol)
   Genes: CP000822_1_4225
Subsystem: Kdo transfer to lipid IVA (P. gingivalis)

1. CMP-3-deoxy-D-manno-oct-2-ulosonate:lipid IVA 3-deoxy-D-manno-oct-2-ulosonate transferase, EC 2.4.99.12
   CMP-KDO + Lipid IV(A) => H+ + CMP + KDO-lipid IV(A)  (cytosol)
   Genes: CP000822_1_4225
2. CMP-3-deoxy-D-manno-oct-2-ulosonate:(KDO)-lipid IVA 3-deoxy-D-manno-oct-2-ulosonate transferase, EC 2.4.99.13
   CMP-KDO + KDO-lipid IV(A) => H+ + CMP + kdo2-lipid iva  (cytosol)
   Genes: CP000822_1_4225
Subsystem: Kdo transfer to lipid IVA (generic)

1. CMP-3-deoxy-D-manno-oct-2-ulosonate:lipid IVA 3-deoxy-D-manno-oct-2-ulosonate transferase, EC 2.4.99.12
   CMP-KDO + Lipid IV(A) => H+ + CMP + KDO-lipid IV(A)  (cytosol)
   Genes: CP000822_1_4225
Subsystem: Kdo transfer to lipid IVA (Vibrio cholerae serogroup O1 El Tor)

1. CMP-3-deoxy-D-manno-oct-2-ulosonate:lipid IVA 3-deoxy-D-manno-oct-2-ulosonate transferase, EC 2.4.99.12
   CMP-KDO + Lipid IV(A) => H+ + CMP + KDO-lipid IV(A)  (cytosol)
   Genes: CP000822_1_4225
2. CMP-3-deoxy-D-manno-oct-2-ulosonate:(KDO)-lipid IVA 3-deoxy-D-manno-oct-2-ulosonate transferase, EC 2.4.99.13
   CMP-KDO + KDO-lipid IV(A) => H+ + CMP + kdo2-lipid iva  (cytosol)
   Genes: CP000822_1_4225
Subsystem: Kdo transfer to lipid IVA (Brucella)

1. CMP-3-deoxy-D-manno-oct-2-ulosonate:lipid IVA 3-deoxy-D-manno-oct-2-ulosonate transferase, EC 2.4.99.12
   CMP-KDO + Lipid IV(A) => H+ + CMP + KDO-lipid IV(A)  (cytosol)
   Genes: CP000822_1_4225
2. CMP-3-deoxy-D-manno-oct-2-ulosonate:(KDO)-lipid IVA 3-deoxy-D-manno-oct-2-ulosonate transferase, EC 2.4.99.13
   CMP-KDO + KDO-lipid IV(A) => H+ + CMP + kdo2-lipid iva  (cytosol)
   Genes: CP000822_1_4225
Subsystem: Kdo transfer to lipid IVA (H. pylori)

1. 3-Ketolactose galactohydrolase, EC 3.2.1.23
   H2O + 3-Ketolactose => beta-D-Glucose + 3-Keto-beta-D-galactose  (cytosol)
   Genes: CP000822_1_2345 or CP000822_1_241 or CP000822_1_3543
Subsystem: lactose degradation II

1. L-erythro-4-Hydroxyglutamate:NAD+ oxidoreductase, EC 1.2.1.88
   2 H+ + NADH + 4-Hydroxy-L-glutamate <=> H2O + NAD + L-4-Hydroxyglutamatesemialdehyde  (cytosol)
   Genes: CP000822_1_1206 or CP000822_1_1693 or CP000822_1_2136 or CP000822_1_3857 or CP000822_1_4186
2. proline oxidase, EC 1.5.5.2
   L-Proline + Ubiquinone-8 => H+ + 1-Pyrroline-5-carboxylate + Ubiquinol-8  (cytosol)
   Genes: CP000822_1_1693 or CP000822_1_2313
Subsystem: (5R)-carbapenem carboxylate biosynthesis

1. 6-Oxohexanoate:NADP oxidoreductase, EC 1.2.1.4
   H2O + NADP + 6-Oxohexanoate <=> 2 H+ + NADPH + Adipate  (cytosol)
   Genes: CP000822_1_1206 or CP000822_1_1231 or CP000822_1_1289 or CP000822_1_2136 or CP000822_1_3338 or CP000822_1_3857 or CP000822_1_4186
Subsystem: nylon-6 oligomer degradation

1. Adenosyl cobinamide phosphate guanyltransferase, EC 2.7.7.62
   GTP + Adenosyl cobinamide phosphate <=> PPi + Adenosylcobinamide-GDP  (cytosol)
   Genes: CP000822_1_688
Subsystem: adenosylcobinamide-GDP salvage from assorted adenosylcobamides

1. 4-(hydroxymethyl)benzenesulfonate:NAD+ oxidoreductase, EC 1.1.1.257
   NAD + 4-Sulfobenzyl alcohol <=> H+ + NADH + 4-Sulfobenzaldehyde  (cytosol)
   Genes: CP000822_1_1206 or CP000822_1_1231 or CP000822_1_1289 or CP000822_1_3338 or CP000822_1_3857
2. 4-formylbenzenesulfonate:NAD+ oxidoreductase, EC 1.2.1.62
   H2O + NAD + 4-Sulfobenzaldehyde <=> 2 H+ + NADH + 4-Sulfobenzoate  (cytosol)
   Genes: CP000822_1_1206 or CP000822_1_1231 or CP000822_1_1289 or CP000822_1_3338 or CP000822_1_3857
Subsystem: 4-toluenesulfonate degradation I

1. Chloroacetic acid halidohydrolase, EC 3.8.1.2
   H2O + Chloroacetic acid <=> H+ + Glycolate + Cl-  (cytosol)
Subsystem: fluoroacetate degradation

1. Chloroacetic acid halidohydrolase, EC 3.8.1.2
   H2O + Chloroacetic acid <=> H+ + Glycolate + Cl-  (cytosol)
2. (S)-2-haloacid halidohydrolase, EC 3.8.1.2
   H2O + (S)-2-Haloacid <=> 2 H+ + Halide + (R)-2-Hydroxyacid  (cytosol)
Subsystem: 2-chloroacrylate degradation I

1. Chloroacetic acid halidohydrolase, EC 3.8.1.2
   H2O + Chloroacetic acid <=> H+ + Glycolate + Cl-  (cytosol)
Subsystem: butachlor degradation

1. 4-hydroxy-2-oxopentanoate aldolase(p-xylene), EC 4.1.3.39
   Pyruvate + Propanal <=> 4-Hydroxy-2-oxohexanoate  (cytosol)
   Genes: CP000822_1_3761
Subsystem: toluene degradation II (aerobic) (via 4-methylcatechol)

1. formaldehyde:NAD+ oxidoreductase (mycothiol-formylating), EC 1.1.1.306
   NAD + Formaldehyde + Mycothiol <=> H+ + NADH + S-Formylmycothiol  (cytosol)
   Genes: CP000822_1_2945 or CP000822_1_3637
2. S-(hydroxymethyl)mycothiol:NAD+ oxidoreductase, EC 1.1.1.306
   NAD + (1S,2R,3R,4S,5S,6R)-2,3,4,5,6-pentahydroxycyclohexyl 2-{[N-acetyl-S-(hydroxymethyl)-L-cysteinyl]amino}-2-deoxy-alpha-D-glucopyranoside <=> H+ + NADH + S-Formylmycothiol  (cytosol)
   Genes: CP000822_1_2945 or CP000822_1_3637
Subsystem: formaldehyde oxidation V (bacillithiol-dependent)

1. formaldehyde:NAD+ oxidoreductase (mycothiol-formylating), EC 1.1.1.306
   NAD + Formaldehyde + Mycothiol <=> H+ + NADH + S-Formylmycothiol  (cytosol)
   Genes: CP000822_1_2945 or CP000822_1_3637
2. S-(hydroxymethyl)mycothiol:NAD+ oxidoreductase, EC 1.1.1.306
   NAD + (1S,2R,3R,4S,5S,6R)-2,3,4,5,6-pentahydroxycyclohexyl 2-{[N-acetyl-S-(hydroxymethyl)-L-cysteinyl]amino}-2-deoxy-alpha-D-glucopyranoside <=> H+ + NADH + S-Formylmycothiol  (cytosol)
   Genes: CP000822_1_2945 or CP000822_1_3637
Subsystem: formaldehyde oxidation III (mycothiol-dependent)

1. Taurine, 2-oxoglutarate:O2 oxidoreductase (sulfite-forming), EC 1.14.11.17
   O2 + 2-Oxoglutarate + Taurine => CO2 + Succinate + Sulfite + Aminoacetaldehyde  (cytosol)
   Genes: CP000822_1_2333
Subsystem: taurine degradation IV

1. Methylmalonyl-CoA carboxy-lyase, EC 4.1.1.9
   Methylmalonyl-CoA => CO2 + Propionyl-CoA  (cytosol)
   Genes: CP000822_1_1628 or CP000822_1_3961 or CP000822_1_983
2. methylmalonyl-CoA carboxy-lyase, EC 4.1.1.9
   H+ + L-methylmalonyl-CoA => CO2 + Propionyl-CoA  (cytosol)
   Genes: CP000822_1_1628 or CP000822_1_3961 or CP000822_1_983
Subsystem: conversion of succinate to propanoate

1. 4-amino-4-deoxychorismate pyruvate-lyase, EC 4.1.3.38
   ADC => H+ + Pyruvate + ABEE  (cytosol)
   Genes: CP000822_1_1626 or CP000822_1_1627 or CP000822_1_2251
Subsystem: 4-aminobenzoate biosynthesis II

1. dicarboxylate 3oxoacyl-coa thiolase (c7:0), EC 2.3.1.-
   CoA + 3-Ketopimelyl-CoA <=> Acetyl-CoA + Glutaryl-CoA  (cytosol)
   Genes: CP000822_1_154 or CP000822_1_3508 or CP000822_1_457
Subsystem: benzoyl-CoA degradation II (anaerobic)

1. Benzylsuccinate fumarate-lyase, EC 4.1.99.11
   Fumarate + Toluol => Benzylsuccinate  (cytosol)
   Genes: CP000822_1_1891 or CP000822_1_2529
Subsystem: toluene degradation to benzoyl-CoA (anaerobic)

1. D-sorbitol-6-phosphate:NAD 2-oxidoreductase, EC 1.1.1.140
   NAD + Sorbitol 6-phosphate <=> H+ + NADH + D-fructose-6-phosphate  (cytosol)
   Genes: CP000822_1_3380
2. D-Mannitol-1-phosphate:NAD+ 5-oxidoreductase, EC 1.1.1.17
   NAD + D-mannitol-1-phosphate <=> H+ + NADH + 6-O-phosphonato-beta-D-fructofuranose  (cytosol)
   Genes: CP000822_1_3380 or CP000822_1_3576 or CP000822_1_4194
Subsystem: D-sorbitol degradation II

1. D-glycero-beta-D-manno-heptose-7-phosphate aldose-ketose-isomerase, EC 5.3.1.28
   Sedoheptulose7-phosphate <=> D-Glycero-D-manno-heptose7-phosphate  (cytosol)
   Genes: CP000822_1_2468 or CP000822_1_3778
Subsystem: GDP-D-glycero-alpha-D-manno-heptose biosynthesis

1. FMNH2:NAD+ oxidoreductase, EC 1.5.1.39
   2 H+ + NADH + FMN => NAD + FMNH2  (cytosol)
   Genes: CP000822_1_153 or CP000822_1_1761 or CP000822_1_1866
Subsystem: dibenzothiophene desulfurization

1. threonine-phosphate synthase, EC 2.7.1.177
   ATP + L-Threonine => H+ + ADP + L-Threonine phosphate  (cytosol)
   Genes: CP000822_1_648
2. L-threonine-O-3-phosphate carboxy-lyase, EC 4.1.1.81
   H+ + L-Threonine phosphate => CO2 + (R)-1-Aminopropan-2-yl phosphate  (cytosol)
   Genes: CP000822_1_2077
Subsystem: aminopropanol phosphate biosynthesis I

1. L-2,4-diaminobutyrate:2-oxoglutarate 4-aminotransferase, EC 2.6.1.76
   L-Glutamate + L-Aspartate4-semialdehyde <=> 2-Oxoglutarate + L-2,4-Diaminobutyrate  (cytosol)
   Genes: CP000822_1_3339 or CP000822_1_3726 or CP000822_1_4056
Subsystem: pyoverdine I biosynthesis

1. L-2,4-diaminobutyrate:2-oxoglutarate 4-aminotransferase, EC 2.6.1.76
   L-Glutamate + L-Aspartate4-semialdehyde <=> 2-Oxoglutarate + L-2,4-Diaminobutyrate  (cytosol)
   Genes: CP000822_1_3339 or CP000822_1_3726 or CP000822_1_4056
Subsystem: rhizobactin 1021 biosynthesis

1. L-2,4-diaminobutyrate:2-oxoglutarate 4-aminotransferase, EC 2.6.1.76
   L-Glutamate + L-Aspartate4-semialdehyde <=> 2-Oxoglutarate + L-2,4-Diaminobutyrate  (cytosol)
   Genes: CP000822_1_3339 or CP000822_1_3726 or CP000822_1_4056
Subsystem: ectoine degradation

1. L-2,4-diaminobutyrate:2-oxoglutarate 4-aminotransferase, EC 2.6.1.76
   L-Glutamate + L-Aspartate4-semialdehyde <=> 2-Oxoglutarate + L-2,4-Diaminobutyrate  (cytosol)
   Genes: CP000822_1_3339 or CP000822_1_3726 or CP000822_1_4056
Subsystem: baumannoferrin biosynthesis

1. sulfoacetaldehyde:NAD+ oxidoreductase, EC 1.2.1.73
   H2O + NAD + Sulfoacetaldehyde <=> 2 H+ + NADH + Sulfoacetate  (cytosol)
   Genes: CP000822_1_1206 or CP000822_1_1289 or CP000822_1_2136 or CP000822_1_3338 or CP000822_1_3857
Subsystem: sulfoacetaldehyde degradation II

1. carbamate hydro-lyase, EC 3.5.1.110, 4.2.1.104
   2 H+ + Carbamate <=> CO2 + NH3  (cytosol)
Subsystem: cyanuric acid degradation II

1. carbamate hydro-lyase, EC 3.5.1.110, 4.2.1.104
   2 H+ + Carbamate <=> CO2 + NH3  (cytosol)
Subsystem: cyanuric acid degradation I

1. carbamate hydro-lyase, EC 3.5.1.110, 4.2.1.104
   2 H+ + Carbamate <=> CO2 + NH3  (cytosol)
2. 3-hydroxypropionate:NADP+ oxidoreductase, EC 1.1.1.298
   H+ + NADPH + 3-Oxopropanoate => NADP + Hydracrylic acid  (cytosol)
   Genes: CP000822_1_1309
Subsystem: uracil degradation III

1. 1,2-dihydroxy-5-(methylthio)pent-1-en-3-one:oxygen oxidoreductase (formate- and CO-forming), EC 1.13.11.53
   O2 + 1,2-dihydroxy-3-keto-5-methylthiopentene => H+ + Formate + CO + 3-Methylthiopropionate  (cytosol)
   Genes: CP000822_1_3308
Subsystem: 3-methylthiopropanoate biosynthesis

1. gamma-glutamyl-gamma aminobutyric acid dehydrogenase, EC 1.2.1.99
   H2O + NADP + gamma-glutamyl-gamma-butyraldehyde => 2 H+ + NADPH + gamma-Glutamyl-GABA  (cytosol)
   Genes: CP000822_1_1206 or CP000822_1_1231 or CP000822_1_1289 or CP000822_1_2136 or CP000822_1_3325 or CP000822_1_3338 or CP000822_1_3857 or CP000822_1_4186
Subsystem: putrescine degradation II

1. Acetyl-CoA carbon-dioxide ligase, EC 2.1.3.15
   Acetyl-CoA + carboxybiotin => Malonyl-CoA + BIOT  (cytosol)
   Genes: CP000822_1_2642 and CP000822_1_388
2. Acetyl-CoA:carbon-dioxide ligase (ADP-forming), EC 2.1.3.15
   Acetyl-CoA + Carboxybiotin-carboxyl-carrier protein => Malonyl-CoA + Holo-[carboxylase]  (cytosol)
   Genes: CP000822_1_2642 and CP000822_1_388
Subsystem: candicidin biosynthesis

1. Malonyl-CoA:[acyl-carrier-protein] S-malonyltransferase, EC 2.3.1.39
   Malonyl-CoA + ACP => CoA + Malonyl-acyl-carrierprotein-  (cytosol)
   Genes: CP000822_1_1631 or CP000822_1_2785 or CP000822_1_983
Subsystem: bryostatin biosynthesis

1. Malonyl-CoA:[acyl-carrier-protein] S-malonyltransferase, EC 2.3.1.39
   Malonyl-CoA + ACP => CoA + Malonyl-acyl-carrierprotein-  (cytosol)
   Genes: CP000822_1_1631 or CP000822_1_2785 or CP000822_1_983
Subsystem: pederin biosynthesis

1. Malonyl-CoA:[acyl-carrier-protein] S-malonyltransferase, EC 2.3.1.39
   Malonyl-CoA + ACP => CoA + Malonyl-acyl-carrierprotein-  (cytosol)
   Genes: CP000822_1_1631 or CP000822_1_2785 or CP000822_1_983
Subsystem: PWY-8438

1. arsenite transporter via uniport
   Arsenite [cytosol] <=> Arsenite [extracellular space]
   Genes: CP000822_1_417
Subsystem: arsenate detoxification III

1. L-Glutamate:ferredoxin oxidoreductase (transaminating), EC 1.4.7.1
   2 H+ + 2-Oxoglutarate + L-Glutamine + 2 Reducedferredoxin => 2 L-Glutamate + 2 Oxidizedferredoxin  (cytosol)
   Genes: CP000822_1_3836
Subsystem: L-glutamate biosynthesis V

1. Acyl-CoA hydrolase, EC 3.1.2.20
   H2O + Acyl-CoA => 2 H+ + CoA + Carboxylic acid  (cytosol)
   Genes: CP000822_1_131 or CP000822_1_2189 or CP000822_1_2245
Subsystem: acyl-CoA hydrolysis

1. Ferredoxin:NADP+ oxidoreductase, EC 1.18.1.2
   H+ + NADP + 2 Reducedferredoxin => NADPH + 2 Oxidizedferredoxin  (cytosol)
   Genes: CP000822_1_2556
Subsystem: photosynthesis light reactions

1. Ferredoxin:NADP+ oxidoreductase, EC 1.18.1.2
   H+ + NADP + 2 Reducedferredoxin => NADPH + 2 Oxidizedferredoxin  (cytosol)
   Genes: CP000822_1_2556
2. cytochrome c oxidase Complex IV, EC 7.1.1.9
   8 H+ [cytosol] + O2 [cytosol] + 4 Cytochrome c2+ [cytosol] => 2 H2O [cytosol] + 4 Cytochrome c3+ [cytosol] + 4 H+ [extracellular space]
   Genes: CP000822_1_2266 and CP000822_1_2267
Subsystem: NADPH to cytochrome c oxidase via plastocyanin

1. pyruvate ferredoxin oxidoreductase, EC 1.2.7.1
   H+ + CO2 + Acetyl-CoA + 2 Reducedferredoxin <=> Pyruvate + CoA + 2 Oxidizedferredoxin  (cytosol)
Subsystem: PWY-8275

1. pyruvate ferredoxin oxidoreductase, EC 1.2.7.1
   H+ + CO2 + Acetyl-CoA + 2 Reducedferredoxin <=> Pyruvate + CoA + 2 Oxidizedferredoxin  (cytosol)
Subsystem: PYR-ACCOA-FROX

1. [Acyl-carrier-protein] 4'-pantetheine-phosphohydrolase, EC 3.1.4.14
   H2O + ACP => H+ + Phosphopantetheine + apo-ACP  (cytosol)
   Genes: CP000822_1_2294
2. CoA:apo-[acyl-carrier-protein] pantetheinephosphotransferase, EC 2.7.8.7
   CoA + apo-ACP <=> H+ + Adenosine 3-5-bisphosphate + ACP  (cytosol)
   Genes: CP000822_1_183 or CP000822_1_4090
Subsystem: acyl carrier protein metabolism

1. CoA:apo-[acyl-carrier-protein] pantetheinephosphotransferase, EC 2.7.8.7
   CoA + apo-ACP <=> H+ + Adenosine 3-5-bisphosphate + ACP  (cytosol)
   Genes: CP000822_1_183 or CP000822_1_4090
Subsystem: acyl carrier protein activation

1. CoA:apo-[acyl-carrier-protein] pantetheinephosphotransferase, EC 2.7.8.7
   CoA + apo-ACP <=> H+ + Adenosine 3-5-bisphosphate + ACP  (cytosol)
   Genes: CP000822_1_183 or CP000822_1_4090
Subsystem: petrobactin biosynthesis

1. (3R)-3-Hydroxyacyl-CoA:NADP+ oxidoreductase, EC 1.1.1.36
   NADP + (R)-3-Hydroxyacyl-CoA <=> H+ + NADPH + 3-Oxoacyl-CoA  (cytosol)
   Genes: CP000822_1_155 or CP000822_1_370
Subsystem: very long chain fatty acid biosynthesis I

1. UDPgalactose:lipopolysaccharide 3-alpha-D-galactosyltransferase, EC 2.4.1.44
   UDP + 3-alpha-D-Galactosyl-[lipopolysaccharide glucose] => UDP-galactose + LPS  (cytosol)
   Genes: CP000822_1_4221 or CP000822_1_4222
2. heptosyltransferase II (LPS core synthesis), EC 2.4.99.24
   ADP-L-glycero-D-manno-heptose + heptosyl-kdo2-lipidA <=> ADP + heptosyl-heptosyl-kdo2-lipidA  (cytosol)
   Genes: CP000822_1_4215
Subsystem: lipid A-core biosynthesis (Salmonella)

1. Rubredoxin:NAD+ oxidoreductase, EC 1.18.1.1
   H+ + NAD + 2 Reduced rubredoxin <=> NADH + 2 Oxidized rubredoxin  (cytosol)
Subsystem: FD-NADH-OXIDO

1. NADH:ubiquinone oxidoreductase, EC 1.6.5.9
   H+ + NADH + Q => NAD + QH2  (cytosol)
   Genes: ((CP000822_1_421 or CP000822_1_428) and CP000822_1_422 and CP000822_1_423 and CP000822_1_424 and CP000822_1_425 and CP000822_1_426 and CP000822_1_427 and CP000822_1_429 and CP000822_1_431) or CP000822_1_2108
2. ubiquinol oxidase (H+-transporting), EC 7.1.1.3
   5 H+ [cytosol] + O2 [cytosol] + 2 Ubiquinol-8 [cytosol] => 2 H2O [cytosol] + 5 H+ [extracellular space] + 2 Ubiquinone-8 [cytosol]
   Genes: (CP000822_1_1026 or CP000822_1_1992 or CP000822_1_2267) and CP000822_1_1991
Subsystem: NADH to cytochrome bo oxidase electron transfer II

1. NADH:ubiquinone oxidoreductase, EC 1.6.5.9
   H+ + NADH + Q => NAD + QH2  (cytosol)
   Genes: ((CP000822_1_421 or CP000822_1_428) and CP000822_1_422 and CP000822_1_423 and CP000822_1_424 and CP000822_1_425 and CP000822_1_426 and CP000822_1_427 and CP000822_1_429 and CP000822_1_431) or CP000822_1_2108
2. ubiquinol oxidase, EC 7.1.1.7
   4 H+ [cytosol] + O2 [cytosol] + 2 Ubiquinol-8 [cytosol] => 2 H2O [cytosol] + 4 H+ [extracellular space] + 2 Ubiquinone-8 [cytosol]
   Genes: (CP000822_1_1026 or CP000822_1_1992) and CP000822_1_1991
Subsystem: NADH to cytochrome bd oxidase electron transfer II

1. NADH:ubiquinone oxidoreductase, EC 1.6.5.9
   H+ + NADH + Q => NAD + QH2  (cytosol)
   Genes: ((CP000822_1_421 or CP000822_1_428) and CP000822_1_422 and CP000822_1_423 and CP000822_1_424 and CP000822_1_425 and CP000822_1_426 and CP000822_1_427 and CP000822_1_429 and CP000822_1_431) or CP000822_1_2108
2. NarA, EC 1.7.5.1
   Nitrate + Ubiquinol-8 => H2O + Nitrite + Ubiquinone-8  (cytosol)
   Genes: (CP000822_1_1090 or CP000822_1_1252) and (CP000822_1_1091 or CP000822_1_1251) and (CP000822_1_1093 or CP000822_1_1249)
Subsystem: nitrate reduction VIIIb (dissimilatory)

1. tRNA-guanine:queuine tRNA-ribosyltransferase, EC 2.4.2.29
   Base Q + tRNA guanine <=> H+ + Guanine + tRNA queuine  (cytosol)
   Genes: CP000822_1_2292
Subsystem: queuosine biosynthesis

1. tRNA-guanine:queuine tRNA-ribosyltransferase, EC 2.4.2.29
   Base Q + tRNA guanine <=> H+ + Guanine + tRNA queuine  (cytosol)
   Genes: CP000822_1_2292
Subsystem: queuosine biosynthesis II (queuine salvage)

1. tRNA-guanine:queuine tRNA-ribosyltransferase, EC 2.4.2.29
   Base Q + tRNA guanine <=> H+ + Guanine + tRNA queuine  (cytosol)
   Genes: CP000822_1_2292
Subsystem: queuosine biosynthesis III (queuosine salvage)